1423802.4 (emmamglass/ProbioticsAndWomensHealth): Ubiquinone and other terpenoid-quinone biosynthesis
Organism: Lentilactobacillus senioris DSM 24302 = JCM 17472
9 reactions and 10 genes.
The model file names no subsystems; reactions are grouped by the subsystem or pathway that their identifiers have in BiGG, VMH, KEGG or MetaCyc, so a group may be only a fragment of its pathway.
Identifiers like mmt:Metme_4394 are KEGG genes, often of other species, which seem to stand in for this genome's matching genes.

1. RXN-2562, EC 2.1.1.95
   S-Adenosyl-L-methionine + delta-Tocopherol → S-Adenosyl-homocysteine + beta-Tocopherol + H+  (cytosol)
   Genes: mmt:Metme_4394

2. R08774, EC 2.1.1.201
   2-Polyprenyl-6-methoxy-1,4-benzoquinone + S-Adenosyl-L-methionine ⇌ 2-Polyprenyl-3-methyl-6-methoxy-1,4-benzoquinone + S-Adenosyl-homocysteine + H+  (cytosol)
   Genes: nwa:Nwat_0856

3. S-Adenosyl-L-Methione:Demethylmenaquinone Methyltransferase, EC 2.1.1.163
   2dmmq7 + S-Adenosyl-L-methionine ⇌ S-Adenosyl-homocysteine + H+ + mql7  (cytosol)
   Genes: nwa:Nwat_0856

4. S-adenosyl-L-methione:demethylmenaquinol methyltransferase, EC 2.1.1.163
   Demethylmenaquinol + S-Adenosyl-L-methionine ⇌ S-Adenosyl-homocysteine + H+ + Menaquinol  (cytosol)
   Genes: nwa:Nwat_0856

5. Nadh:Menaquinone Oxidoreductase, EC 1.6.5.2
   mql7 + NADH + H+ ⇌ Menaquinol + NAD  (cytosol)
   Genes: wko:WKK_03465 or hpit:NCTC13334_00624 or bcz:BCE33L3128 or lho:LOOC260_117720 or lpar:FAM21731_00615 or aat:D11S_1670

6. S-adenosyl-L-methionine:gamma-tocopherol 5-O-methyltransferase, EC 2.1.1.95
   gamma-Tocopherol + S-Adenosyl-L-methionine → Vitamin E + S-Adenosyl-homocysteine + H+  (cytosol)
   Genes: mmt:Metme_4394

7. Tyrosine Transaminase, EC 2.6.1.1, 2.6.1.5, 2.6.1.57
   L-Tyrosine + 2-Oxoglutarate ⇌ p-hydroxyphenylpyruvate + L-Glutamate  (cytosol)
   Genes: barb:AOA66_0838 or mdv:C5Q96_00430

8. rxn03397_c, EC 2.1.1.201
   2-Octaprenyl-6-methoxy-1,4-benzoquinone + S-Adenosyl-L-methionine → 2-Octaprenyl-3-methyl-6-methoxy-1,4-benzoquinone + S-Adenosyl-homocysteine + H+  (cytosol)
   Genes: nwa:Nwat_0856

9. rxn04674, EC 2.1.1.163
   Demethylphylloquinone + S-Adenosyl-L-methionine → Vitamin K1 + S-Adenosyl-homocysteine + H+  (cytosol)
   Genes: nwa:Nwat_0856

Genes: mmt:Metme_4394, wko:WKK_03465, hpit:NCTC13334_00624, bcz:BCE33L3128, lho:LOOC260_117720, lpar:FAM21731_00615, aat:D11S_1670, barb:AOA66_0838, mdv:C5Q96_00430, nwa:Nwat_0856